One subsystem of AGORA2 Escherichia coli KTE12, a genome-scale metabolic model of Escherichia coli KTE12, version 2.01: 23 reactions and 21 genes.

reaction | equation | compartment | EC | gene rule | PMID
S-Adenosyl-L-methionine:zymosterol C-methyltransferase | S-Adenosyl-L-methionine + zymosterol <=> S-Adenosyl-L-homocysteine + Fecosterol + H+ | cytosol | - | WCQ_RS05925 or WP_000816232.1 | -
S-Adenosyl-L-methionine: Cycloartenol Methyltransferase | S-Adenosyl-L-methionine + Cycloartenol <=> 24-Methylenecycloartanol + S-Adenosyl-L-homocysteine + H+ | cytosol | - | WCQ_RS05925 or WP_000816232.1 | -
S-Adenosyl-L-methionine:cytochrome-c-L-lysine N6-methyltransferase | Protein N6,N6-dimethyl-L-lysine + S-Adenosyl-L-methionine <=> Protein N6,N6,N6-trimethyl-L-lysine + S-Adenosyl-L-homocysteine | cytosol | - | WCQ_RS08910 | -
S-Adenosyl-L-methionine:calmodulin-L-lysine N6-methyltransferase | S-Adenosyl-L-methionine + Calmodulin L-lysine <=> S-Adenosyl-L-homocysteine + Calmodulin N6-methyl-L-lysine + H+ | cytosol | - | WCQ_RS08910 | -
S-adenosyl-L-methionine:16-methoxy-2,3-dihydro-3-hydroxytabersonine N-methyltransferase | 16-Methoxy-2,3-dihydro-3-hydroxytabersonine + S-Adenosyl-L-methionine <=> S-Adenosyl-L-homocysteine + Deacetoxyvindoline + H+ | cytosol | - | WP_000805455.1 or WCQ_RS19530 | -
S-Adenosyl-L-methionine:5,7,4-trihydroxyflavone 4-O-methyltransferase | S-Adenosyl-L-methionine + Apigenin <=> Acacetin + S-Adenosyl-L-homocysteine + H+ | cytosol | - | WP_000098911.1 or WCQ_RS11675 | -
hydroxycinnamoyl-CoA:anthocyanidin 3,5-diglucoside 5-O-glucoside-6-O-hydroxycinnamoyltransferase | Caffeoyl-CoA + Pelargonidin 3,5-di-beta-D-glucoside <=> CoA + H+ + Pelargonidin 3-glucoside 5-caffeoylglucoside | cytosol | - | WCQ_RS01220 | -
hydroxycinnamoyl-CoA:anthocyanidin 3,5-diglucoside 5-O-glucoside-6-O-hydroxycinnamoyltransferase | Caffeoyl-CoA + Delphinidin 3,5-diglucoside <=> CoA + Delphinidin 3-glucoside 5-caffoyl-glucoside + H+ | cytosol | - | WCQ_RS01220 | -
hydroxycinnamoyl-CoA:anthocyanidin 3,5-diglucoside 5-O-glucoside-6-O-hydroxycinnamoyltransferase | 4-coumaroyl-CoA(4-) + Pelargonidin 3,5-di-beta-D-glucoside <=> Pelargonidin 3-O-beta-D-glucoside 5-O-(6-coumaroyl-beta-D-glucoside) + CoA | cytosol | - | WCQ_RS01220 | -
hydroxycinnamoyl-CoA:anthocyanidin 3,5-diglucoside 5-O-glucoside-6-O-hydroxycinnamoyltransferase | 4-coumaroyl-CoA(4-) + Delphinidin 3,5-diglucoside <=> Delphinidin 3-O-beta-D-glucoside 5-O-(6-coumaroyl-beta-D-glucoside) + CoA | cytosol | - | WCQ_RS01220 | -
hydroxycinnamoyl-CoA:anthocyanidin 3,5-diglucoside 5-O-glucoside-6-O-hydroxycinnamoyltransferase | Caffeoyl-CoA + Cyanin <=> Cyanidin 3-glucoside 5-caffeoylglucoside + CoA + H+ | cytosol | - | WCQ_RS01220 | -
hydroxycinnamoyl-CoA:anthocyanidin 3,5-diglucoside 5-O-glucoside-6-O-hydroxycinnamoyltransferase | 4-coumaroyl-CoA(4-) + Cyanin <=> Cyanidin 3-O-beta-D-glucoside 5-O-(6-coumaroyl-beta-D-glucoside) + CoA | cytosol | - | WCQ_RS01220 | -
Kievitone-hydrate hydro-lyase | Kievitone hydrate <=> H2O + Kievitone | cytosol | - | WCQ_RS13325 | -
4-Methylumbelliferyl-acetate acylhydrolase | 4-Methylumbelliferyl acetate + H2O <=> Acetate + H+ + Hymecromone | cytosol | - | WCQ_RS17715 or WP_000801832.1 | -
Malonyl-CoA:anthranilate N-malonyltransferase | anthranilate + Malonyl-CoA <=> CoA + N-Malonylanthranilate | cytosol | - | WP_001186650.1 or WCQ_RS19385 | -
(R)-mandelate:NAD+ 2-oxidoreductase | NAD+ + (R)-Mandelate <=> Benzoylformate + H+ + NADH | cytosol | - | WCQ_RS02980 or WP_001289165.1 or WP_000799956.1 | -
quercetin:oxygen 2,3-oxidoreductase (decyclizing) | O2 + Quercetin <=> 2-Protocatechoylphloroglucinolcarboxylate + carbon monoxide | cytosol | - | WP_000639811.1 | -
(R)-(+)-Citronellal:NAD+ Oxidoreductase | H2O + NAD+ + (R)-(+)-Citronellal <=> Citronellate + 2 H+ + NADH | cytosol | - | WP_001289165.1 or WCQ_RS02980 or WP_000799956.1 | -
(S)-(-)-Citronellal:NAD+ Oxidoreductase | H2O + NAD+ + (S)-3,7-Dimethyloct-6-enal <=> Citronellate + 2 H+ + NADH | cytosol | - | WP_001289165.1 or WCQ_RS02980 or WP_000799956.1 | -
thiomorpholine-3-carboxylate:NADP+ 5,6-oxidoreductase | NADP+ + Thiomorpholine 3-carboxylate <=> 3,4-Dehydrothiomorpholine-3-carboxylate + H+ + NADPH | cytosol | - | WCQ_RS15325 or WP_001028095.1 | -
thiomorpholine-3-carboxylate:NAD+ 5,6-oxidoreductase | NAD+ + Thiomorpholine 3-carboxylate <=> 3,4-Dehydrothiomorpholine-3-carboxylate + H+ + NADH | cytosol | - | WCQ_RS15325 or WP_001028095.1 | -
violaxanthin-neoxanthin isomerase (epoxide-opening) | Violaxanthin <=> Neoxanthin | cytosol | - | WCQ_RS20205 or WCQ_RS16245 | -
violaxanthin-neoxanthin isomerase (epoxide-opening) | 9-cis-Neoxanthin <=> 9-cis-Violaxanthin | cytosol | - | WCQ_RS16245 or WCQ_RS20205 | -

Genes: WCQ_RS05925, WP_000816232.1, WCQ_RS08910, WCQ_RS01220, WCQ_RS13325, WCQ_RS17715, WP_000801832.1, WP_001186650.1, WCQ_RS19385, WP_000805455.1, WCQ_RS19530, WCQ_RS02980, WP_001289165.1, WP_000799956.1, WP_000639811.1, WP_000098911.1, WCQ_RS11675, WCQ_RS15325, WP_001028095.1, WCQ_RS20205, WCQ_RS16245

Subsystem: Flavonoid, isoflavonoid, and polyphenol metabolism